Path2Models BMID000000140439: Citrate cycle (TCA cycle)
Organism: Weeksella virosa (strain ATCC 43766 / DSM 16922 / JCM 21250 / NBRC 16016 / NCTC 11634 / CL345/78)
25 reactions and 29 genes.
The model assigns no subsystems; reactions are grouped by the KEGG pathway of their KEGG reaction, so a group may be only a fragment of its pathway. Arrows are two-way because the pipeline did not curate directions.

1. oxalosuccinate carboxy-lyase (2-oxoglutarate-forming) (MNXR5404_i), EC 1.1.1.41, 1.1.1.42, 4.1.1.-
   H(+) + oxalatosuccinate(3-) <-> CO(2) + 2-oxoglutarate  (intracellular)
   Genes: Weevi_1186 or MetaCyc_GHXX_1227_MONOMER

2. R00621 (MNXR59171_i), EC 1.2.4.2
   2 H(+) + 2-oxoglutarate + Thiamine diphosphate <-> CO(2) + 3-Carboxy-1-hydroxypropyl-ThPP  (intracellular)
   Genes: Weevi_0481 or Weevi_0480 or Weevi_0717 or Weevi_1637 or Weevi_1659

3. R03316 (MNXR59473_i), EC 1.2.4.2
   [Dihydrolipoyllysine-residue succinyltransferase] S-succinyldihydrolipoyllysine + Thiamine diphosphate <-> 3-Carboxy-1-hydroxypropyl-ThPP + Enzyme N6-(lipoyl)lysine  (intracellular)
   Genes: Weevi_0481 or Weevi_0480 or Weevi_0717 or Weevi_1637 or Weevi_1659

4. R03270 (MNXR59470_i), EC 1.2.4.1
   H(+) + [Dihydrolipoyllysine-residue acetyltransferase] S-acetyldihydrolipoyllysine + Thiamine diphosphate <-> 2-Hydroxyethyl-ThPP + Enzyme N6-(lipoyl)lysine  (intracellular)
   Genes: Weevi_0968 or Weevi_1492 or Weevi_1493 or Weevi_1637 or Weevi_1659

5. pyruvate:thiamin diphosphate acetaldehydetransferase (decarboxylating) (MNXR59103_i), EC 1.2.4.1, 2.2.1.6, 4.1.1.1
   H(+) + H(+) + pyruvate + Thiamine diphosphate <-> CO(2) + 2-Hydroxyethyl-ThPP  (intracellular)
   Genes: Weevi_0968 or Weevi_1492 or Weevi_0072 or Weevi_0073 or Weevi_1493 or Weevi_1637 or Weevi_1659 or MetaCyc_GHXX_1004_MONOMER or MetaCyc_GHXX_1546_MONOMER

6. ATP:oxaloacetate carboxy-lyase (transphosphorylating;phosphoenolpyruvate-forming) (MNXR4383_i), EC 4.1.1.49
   CO(2) + ADP + phosphoenolpyruvate <-> ATP + oxaloacetate  (intracellular)
   Genes: Weevi_1073 or MetaCyc_GHXX_1111_MONOMER

7. acetyl-CoA:oxaloacetate C-acetyltransferase (thioester-hydrolysing) (MNXR1298_i), EC 2.3.3.1, 2.3.3.3, 4.1.3.7
   H2O + acetyl-CoA(4-) + oxaloacetate <-> H(+) + CoA + citrate  (intracellular)
   Genes: Weevi_1514 or MetaCyc_GHXX_1573_MONOMER

8. citrate hydro-lyase (cis-aconitate-forming) (MNXR443_i), EC 4.2.1.3, 4.2.1.4
   H2O + cis-aconitate(3-) <-> citrate  (intracellular)
   Genes: Weevi_0380 or Weevi_1255 or MetaCyc_GHXX_385_MONOMER or MetaCyc_GHXX_1297_MONOMER

9. acetyl-CoA:oxaloacetate C-acetyltransferase [(pro-S)-carboxymethyl-forming, ADP-phosphorylating] (MNXR389_i), EC 2.3.3.8, 4.1.3.6
   CoA + citrate + ATP <-> acetyl-CoA(4-) + oxaloacetate + ADP + phosphate  (intracellular)
   Genes: Weevi_1514

10. acetyl-CoA:enzyme N6-(dihydrolipoyl)lysine S-acetyltransferase (MNXR15075_i), EC 2.3.1.12
   dihydrolipoylprotein + acetyl-CoA(4-) <-> CoA + [Dihydrolipoyllysine-residue acetyltransferase] S-acetyldihydrolipoyllysine  (intracellular)
   Genes: Weevi_1493 or Weevi_0968 or Weevi_1492 or Weevi_1637 or Weevi_1659

11. pyruvate:ferredoxin 2-oxidoreductase (CoA-acetylating) (MNXR56605_i), EC 1.2.7.-, 1.2.7.1
   H(+) + CO(2) + reduced ferredoxin + acetyl-CoA(4-) <-> CoA + oxidized ferredoxin + pyruvate  (intracellular)
   Genes: Weevi_0968 or Weevi_1492 or Weevi_1493 or Weevi_1637 or Weevi_1659

12. 2-oxoglutarate:ferredoxin oxidoreductase (decarboxylating) (MNXR3972_i), EC 1.2.7.3
   2 H(+) + CO(2) + 2 reduced ferredoxin + succinyl-CoA(5-) <-> CoA + 2 oxidized ferredoxin + 2-oxoglutarate  (intracellular)
   Genes: Weevi_0480 or Weevi_0481 or Weevi_0717 or Weevi_1637 or Weevi_1659

13. Isocitrate:NAD+ oxidoreductase (decarboxylating) (MNXR31728_i), EC 1.1.1.286, 1.1.1.41
   NAD(+) + isocitrate(3-) <-> NADH(2-) + CO(2) + 2-oxoglutarate  (intracellular)
   Genes: Weevi_1186

14. GTP:oxaloacetate carboxy-lyase (adding GTP;phosphoenolpyruvate-forming) (MNXR55831_i), EC 4.1.1.32
   H(+) + oxaloacetate + GTP <-> CO(2) + GDP(2-) + phosphoenolpyruvate  (intracellular)
   Genes: Weevi_1073

15. ITP:oxaloacetate carboxy-lyase (adding ITP; phosphoenolpyruvate-forming) (MNXR57656_i), EC 4.1.1.32, 4.1.1.49
   H(+) + CO(2) + phosphoenolpyruvate + IDP <-> ITP(3-) + oxaloacetate  (intracellular)
   Genes: Weevi_1073

16. Succinate:CoA ligase (IDP-forming) (MNXR59181_i), EC 6.2.1.4
   H(+) + phosphate + IDP + succinyl-CoA(5-) <-> CoA + succinate(2-) + ITP(3-)  (intracellular)
   Genes: Weevi_0496 or Weevi_0675

17. Succinate:CoA ligase (ADP-forming) (MNXR4958_i), EC 6.2.1.4, 6.2.1.5
   ADP + phosphate + succinyl-CoA(5-) <-> CoA + succinate(2-) + ATP  (intracellular)
   Genes: Weevi_0496 or Weevi_0675

18. Succinate:CoA ligase (GDP-forming) (MNXR55927_i), EC 6.2.1.4
   H(+) + CoA + succinate(2-) + GTP <-> GDP(2-) + phosphate + succinyl-CoA(5-)  (intracellular)
   Genes: Weevi_0496 or Weevi_0675

19. succinyl-CoA:enzyme N6-(dihydrolipoyl)lysine S-succinyltransferase (MNXR15076_i), EC 2.3.1.61
   dihydrolipoylprotein + succinyl-CoA(5-) <-> CoA + [Dihydrolipoyllysine-residue succinyltransferase] S-succinyldihydrolipoyllysine  (intracellular)
   Genes: Weevi_0480 or Weevi_0717 or Weevi_0481 or Weevi_1637 or Weevi_1659

20. Succinate:ubiquinone oxidoreductase (MNXR35686_i), EC 1.3.5.1
   succinate(2-) + Ubiquinone <-> Ubiquinol + fumarate(2-)  (intracellular)
   Genes: Weevi_0469 or Weevi_0470 or Weevi_0471

21. (S)-malate hydro-lyase (fumarate-forming) (MNXR2338_i), EC 4.2.1.2
   H2O + fumarate(2-) <-> (S)-malate  (intracellular)
   Genes: Weevi_1868 or MetaCyc_GHXX_1938_MONOMER

22. (S)-malate:NAD+ oxidoreductase (MNXR3464_i), EC 1.1.1.299, 1.1.1.37, 1.1.1.38
   H(+) + NADH(2-) + oxaloacetate <-> NAD(+) + (S)-malate  (intracellular)

23. enzyme N6-(dihydrolipoyl)lysine:NAD+ oxidoreductase (MNXR60456_i), EC 1.8.1.4
   H(+) + NADH(2-) + Enzyme N6-(lipoyl)lysine <-> dihydrolipoylprotein + NAD(+)  (intracellular)
   Genes: Weevi_1637 or Weevi_1659 or Weevi_0480 or Weevi_0481 or Weevi_0717 or Weevi_0968 or Weevi_1492 or Weevi_1493

24. Isocitrate:NADP+ oxidoreductase (MNXR35657_i), EC 1.1.1.42
   H(+) + oxalatosuccinate(3-) + NADPH <-> NADP(+) + isocitrate(3-)  (intracellular)
   Genes: Weevi_1186

25. isocitrate hydro-lyase (cis-aconitate-forming) (MNXR30609_i), EC 4.2.1.3
   H2O + cis-aconitate(3-) <-> isocitrate(3-)  (intracellular)
   Genes: Weevi_0380 or Weevi_1255